Lactobacillus fructivorans strain DSM 20350 (Tjmoutinho/Lactobacillus): alpha-Linolenic acid metabolism
Organism: Fructilactobacillus fructivorans
3 reactions and 1 gene.
The model file names no subsystems; reactions are grouped by the subsystem or pathway that their identifiers have in BiGG, VMH, KEGG or MetaCyc, so a group may be only a fragment of its pathway.

- NAD + 3-Hydroxy-OPC8-CoA <-> NADH + H+ + 3-Oxo-OPC8-CoA in the cytosol. rxn07680 (EC 1.1.1.211, 1.1.1.35), encoded by 1614_._10_._peg_._774.
- NAD + 3-Hydroxy-OPC4-CoA <-> NADH + H+ + 3-Oxo-OPC4-CoA in the cytosol. rxn07688 (EC 1.1.1.211, 1.1.1.35), encoded by 1614_._10_._peg_._774.
- NAD + 3-Hydroxy-OPC6-CoA <-> NADH + H+ + 3-Oxo-OPC6-CoA in the cytosol. rxn07684 (EC 1.1.1.211, 1.1.1.35), encoded by 1614_._10_._peg_._774.